Glycine and Serine Metabolism in an organism or community that the file does not name
Subsystem of Model Exported from COBRA Toolbox (computer-aided-biotech/iMN22HE), a genome-scale metabolic model of an organism or community that the file does not name. It holds 7 reactions and 5 genes.
The model file names no subsystems; reactions are grouped by the subsystem or pathway that their identifiers have in BiGG, VMH, KEGG or MetaCyc, so a group may be only a fragment of its pathway.

1. S alpha hydroxyglutarate dehydrogenase, EC 1.1.99.2
   (S)-2-Hydroxyglutarate + NAD+ ⇌ 2-Oxoglutarate + H+ + NADH  (cytosol)

2. phosphoserine transaminase, EC 2.6.1.52
   3-Phosphohydroxypyruvate + L-Glutamate ⇌ 2-Oxoglutarate + O-Phospho-L-serine  (cytosol)

3. phosphoserine phosphatase L serine, EC 3.1.3.3
   H2O + O-Phospho-L-serine → Phosphate + L-Serine  (cytosol)
   Genes: G_ANME2D_RS16090 [ANME2D_RS16090]

4. glycine hydroxymethyltransferase, EC 2.1.2.1
   L-Serine + 5,6,7,8-Tetrahydrofolate ⇌ Glycine + H2O + 5,10-Methylenetetrahydrofolate  (cytosol)
   Genes: G_ANME2D_RS15660 [ANME2D_RS15660]

5. L-Homoserine:NAD+ oxidoreductase, EC 1.1.1.3
   L-Aspartate 4-semialdehyde + H+ + NADH ⇌ L-Homoserine + NAD+  (cytosol)
   Genes: G_ANME2D_RS08355 [ANME2D_RS08355]

6. phosphoglycerate dehydrogenase, EC 1.1.1.95
   3-Phospho-D-glycerate + NAD+ ⇌ 3-Phosphohydroxypyruvate + H+ + NADH  (cytosol)
   Genes: G_ANME2D_RS00220 [ANME2D_RS00220]

7. L-threonine 3-dehydrogenase, EC 1.1.1.103
   NAD+ + L-Threonine ⇌ L-2-Amino-acetoacetate + H+ + NADH  (cytosol)
   Genes: G_ANME2D_RS00330 [ANME2D_RS00330]

Genes: G_ANME2D_RS15660, G_ANME2D_RS08355, G_ANME2D_RS00220, G_ANME2D_RS16090, G_ANME2D_RS00330